Organism: Saccharomyces cerevisiae
Category: Metabolite Pathway / Metabolic

Description:
The biosynthesis of cardiolipin (CL) begins in the endoplasmic reticulum. Glycerone phosphate interacts with an NADPH resulting in the release of NADP and glycerol 3-phosphate. Glycerol 3-phosphate reacts with glycerol-3-phosphate O-acyltransferase resulting in the release of 1-acyl-sn-glycerol 3-phosphate (lysophosphatidic acid or LysoPA). The resulting compound reacts with an acyl-CoA via lysophosphatidate acyltransferase, resulting in the release of a phosphatidic acid (PA or 1,2-diacyl-sn-glycerol 3-phosphate). Phosphatidic acid is transported to the mitochondrial outer membrane. Once in, it gets transported into the mitochondrial inner membrane. The phosphatidic acid reacts with cytidine triphosphate through a phosphatidate cytidyltransferase resulting in the release of a CDP-diacylglycerol (CDP-DG). The resulting compound reacts with a glycerol 3-phosphate through a CDP-diacylglycerol-glycerol-3-phosphate 3-phosphatidyltransferase resulting in the release of cytidine monophosphate and phosphatidylglycerophosphate (PGP). PGP reacts with phosphatidylglycerophosphatase GEP4 resulting in the release of phosphatidylglycerol (PG). PG reacts with a CDP-DG through a cardiolipin synthase resulting in the release of CL and cytidine monophosphate. Cardiolipin remodelling begins with the removal of an acyl chain to form 1-monolysocardiolipin (1-MLCL) via the lipase Cld1p. This is followed by the enzyme Taz1p transferring an acyl chain from a phospholipid (e.g. phosphatidylcholine) to reform cardiolipin.

Steps:
1. Hydrogen Ion + Glycerone phosphate + NADPH => NADP + Glycerol 3-phosphate
2. (2E)-Hexadecenoyl-CoA + Glycerol 3-phosphate => Coenzyme A + 1-palmitoylglycerol 3-phosphate; catalysed by Glycerol-3-phosphate O-acyltransferase (GPT2, SCT1)
3. Palmityl-CoA + 1-palmitoylglycerol 3-phosphate => Coenzyme A + PA(10:0/14:1(11Z)); catalysed by oleoyl-CoA: lysophosphatidate acyltransferase (LOA1, ALE1, TGL4, SLC1, TGL5)
4. Transport: PA(10:0/14:1(11Z)) [Endoplasmic Reticulum] => PA(10:0/14:1(11Z)) [Mitochondrial Outer Membrane]; transporter: ERMES COMPLEX (MMM1, MDM12, MDM10, MDM34)
5. Transport: PA(10:0/14:1(11Z)) [Mitochondrial Outer Membrane] => PA(10:0/14:1(11Z)) [Inner Membrane]; transporter: Ups1/Mdm35p heterodimer (UPS1, MDM35)
6. Cytidine triphosphate + Hydrogen Ion + PA(10:0/14:1(11Z)) => CDP-DG(10:0/14:1(11Z)) + Pyrophosphate; catalysed by Phosphatidate cytidylyltransferase (CDS1, TAM41); EC 2.7.7.41
7. CDP-DG(10:0/14:1(11Z)) + Glycerol 3-phosphate => Cytidine monophosphate + PGP(16:0/16:0) + Hydrogen Ion; catalysed by CDP-diacylglycerol--glycerol-3-phosphate 3-phosphatidyltransferase (PGS1); EC 2.7.8.5
8. Water + PGP(16:0/16:0) => PG(16:0/16:0) + Phosphate; catalysed by Phosphatidylglycerophosphatase GEP4, mitochondrial (GEP4); EC 3.1.3.27
9. CDP-DG(18:0/28:1(9Z)) + PG(16:0/16:0) => Cytidine monophosphate + CL(10:0/14:1(11Z)/18:0/28:1(9Z)) + Hydrogen Ion; catalysed by Cardiolipin synthase (CMP-forming) (CRD1); EC 2.7.8.41
10. CL(10:0/14:1(11Z)/18:0/28:1(9Z)) => CL(10:0/14:1(11Z)/18:0/28:1(9Z)) (the change is not specified)
11. CL(10:0/14:1(11Z)/18:0/28:1(9Z)) => 1-MLCL(0:0/16:0/16:0/16:0); catalysed by lipase Cldp1 (CENPK1137D_3078)
12. 1-MLCL(0:0/16:0/16:0/16:0) => 2-MLCL(16:0/16:0/16:0/0:0)
13. 2-MLCL(16:0/16:0/16:0/0:0) => 2-MLCL(16:0/16:0/16:0/0:0) (the change is not specified)
14. 2-MLCL(16:0/16:0/16:0/0:0) => CL(10:0/14:1(11Z)/18:0/28:1(9Z)); catalysed by transacylase Taz1p (CENPK1137D_1833)

Proteins:
Glycerol-3-phosphate O-acyltransferase 2 (GPT2, P36148); Glycerol-3-phosphate O-acyltransferase 1 (SCT1, P32784); acyl-CoA:lyso-phospholipid acyltransferase (ALE1, Q08548); Probable 1-acyl-sn-glycerol-3-phosphate acyltransferase (SLC1, P33333); Lipase 4 (TGL4, P36165); Lysophosphatidic acid:oleoyl-CoA acyltransferase 1 (LOA1, Q06508); Lipase 5 (TGL5, Q12043); CDP-diacylglycerol--glycerol-3-phosphate 3-phosphatidyltransferase (PGS1, P25578); Phosphatidate cytidylyltransferase, mitochondrial (TAM41, P53230); Phosphatidylglycerophosphatase GEP4, mitochondrial (GEP4, P38812); Protein UPS1, mitochondrial (UPS1, Q05776); Mitochondrial distribution and morphology protein 34 (MDM34, P53083); Phosphatidate cytidylyltransferase (CDS1, P38221); Mitochondrial distribution and morphology protein 35 (MDM35, O60200); Maintenance of mitochondrial morphology protein 1 (MMM1, P41800); Mitochondrial distribution and morphology protein 10 (MDM10, P18409); Mitochondrial distribution and morphology protein 12 (MDM12, Q92328); Cardiolipin synthase (CMP-forming) (CRD1, Q07560); lipase Cldp1 (CENPK1137D_3078, N1P9W4); transacylase Taz1p (CENPK1137D_1833, N1NWI7)

Metabolites:
(2E)-Hexadecenoyl-CoA; 1-MLCL(0:0/16:0/16:0/16:0); 1-palmitoylglycerol 3-phosphate; 2-MLCL(16:0/16:0/16:0/0:0); CDP-DG(10:0/14:1(11Z)); CDP-DG(18:0/28:1(9Z)); CL(10:0/14:1(11Z)/18:0/28:1(9Z)); Coenzyme A; Cytidine monophosphate; Cytidine triphosphate; Glycerol 3-phosphate; Glycerone phosphate; Hydrogen Ion; NADP; NADPH; PA(10:0/14:1(11Z)); PG(16:0/16:0); PGP(16:0/16:0); Palmityl-CoA; Phosphate; Pyrophosphate; Water

References:
PMID 8196651, PMID 7961476, PMID 15210723, PMID 7476212, PMID 8789261, PMID 9169874, PMID 11544256, PMID 8196765, PMID 24374639, PMID 7608137, PMID 1332308, PMID 8972579, PMID 8203164

Pathway: Cardiolipin Biosynthesis CL(10:0/14:1(11Z)/18:0/28:1(9Z)) (SMP0003591, PW004389)